# Cardiolipin Biosynthesis CL(16:1(9Z)/18:1(9Z)/16:1(9Z)/22:5(4Z,7Z,10Z,13Z,16Z)) (SMP0077887, PW078903)

Organism: Bos taurus
Category: Metabolic

## Steps
1. NADH + Dihydroxyacetone phosphate + Hydrogen Ion => NAD + Glycerol 3-phosphate; catalyst: Glycerol-3-phosphate dehydrogenase [NAD(+)], cytoplasmic (GPD1)
2. Palmitoleyl-CoA + Glycerol 3-phosphate => Coenzyme A + LPA(16:1(9Z)/0:0); catalyst: Dihydroxyacetone phosphate acyltransferase (GNPAT)
3. LPA(16:1(9Z)/0:0) + Oleoyl-CoA => PA(16:1(9Z)/18:1(9Z)) + Coenzyme A; catalyst: 1-acyl-sn-glycerol-3-phosphate acyltransferase delta (AGPAT4)
4. Transport: PA(16:1(9Z)/18:1(9Z)) [Mitochondrial Outer Membrane] => PA(16:1(9Z)/18:1(9Z)) [Mitochondrial Inner Membrane]
5. PA(16:1(9Z)/18:1(9Z)) + Cytidine triphosphate => Pyrophosphate + CDP-DG(16:1(9Z)/18:1(9Z)); catalyst: Phosphatidate cytidylyltransferase 2 (CDS2); EC 2.7.7.41
6. Glycerol 3-phosphate + CDP-DG(16:1(9Z)/18:1(9Z)) => Cytidine monophosphate + PGP(16:1(9Z)/18:1(9Z)); catalyst: CDP-diacylglycerol--glycerol-3-phosphate 3-phosphatidyltransferase, mitochondrial (PGS1); EC 2.7.8.5
7. Water + PGP(16:1(9Z)/18:1(9Z)) => PG(16:1(9Z)/18:1(9Z)) + Phosphate; catalyst: Protein tyrosine phosphatase, mitochondrial 1 (PTPMT1)
8. PG(16:1(9Z)/18:1(9Z)) + CDP-DG(16:1(9Z)/22:5(4Z,7Z,10Z,13Z,16Z)) => Cytidine monophosphate + CL(16:1(9Z)/18:1(9Z)/16:1(9Z)/22:5(4Z,7Z,10Z,13Z,16Z)); catalyst: CRLS1 protein (CRLS1)

## Linked pathways
Glycolysis via Dihydroxyacetone phosphate

## Proteins
Glycerol-3-phosphate dehydrogenase [NAD(+)], cytoplasmic (GPD1, Q5EA88); Phosphatidate cytidylyltransferase 2 (CDS2, A0JNC1); Dihydroxyacetone phosphate acyltransferase (GNPAT, A4IF87); CDP-diacylglycerol--glycerol-3-phosphate 3-phosphatidyltransferase, mitochondrial (PGS1, Q2KJ28); CRLS1 protein (CRLS1, A5PJS7); Protein tyrosine phosphatase, mitochondrial 1 (PTPMT1, Q2NKZ7); 1-acyl-sn-glycerol-3-phosphate acyltransferase delta (AGPAT4, Q5E9R2)

## Metabolites
CDP-DG(16:1(9Z)/18:1(9Z)); CDP-DG(16:1(9Z)/22:5(4Z,7Z,10Z,13Z,16Z)); CL(16:1(9Z)/18:1(9Z)/16:1(9Z)/22:5(4Z,7Z,10Z,13Z,16Z)); Coenzyme A; Cytidine monophosphate; Cytidine triphosphate; Dihydroxyacetone phosphate; Glycerol 3-phosphate; Hydrogen Ion; LPA(16:1(9Z)/0:0); NAD; NADH; Oleoyl-CoA; PA(16:1(9Z)/18:1(9Z)); PG(16:1(9Z)/18:1(9Z)); PGP(16:1(9Z)/18:1(9Z)); Palmitoleyl-CoA; Phosphate; Pyrophosphate; Water

## Description
Cardiolipin (CL) is an important component of the inner mitochondrial membrane where it constitutes about 20% of the total lipid composition. It is essential for the optimal function of numerous enzymes that are involved in mitochondrial energy metabolism. (Wikipedia) Cardiolipin biosynthesis occurs mainly in the mitochondria, but there also exists an alternative synthesis route for CDP-diacylglycerol that takes place in the endoplasmic reticulum. This second route may supplement this pathway. All membrane-localized enzymes are coloured dark green in the image. First, dihydroxyacetone phosphate (or glycerone phosphate) from glycolysis is used by the cytosolic enzyme glycerol-3-phosphate dehydrogenase [NAD(+)] to synthesize sn-glycerol 3-phosphate. Second, the mitochondrial outer membrane enzyme glycerol-3-phosphate acyltransferase esterifies an acyl-group to the sn-1 position of sn-glycerol 3-phosphate to form 1-acyl-sn-glycerol 3-phosphate (lysophosphatidic acid or LPA). Third, the enzyme 1-acyl-sn-glycerol-3-phosphate acyltransferase converts LPA into phosphatidic acid (PA or 1,2-diacyl-sn-glycerol 3-phosphate) by esterifying an acyl-group to the sn-2 position of the glycerol backbone. PA is then transferred to the inner mitochondrial membrane to continue cardiolipin synthesis. Fourth, magnesium-dependent phosphatidate cytidylyltransferase catalyzes the conversion of PA into CDP-diacylglycerol. Fifth, CDP-diacylglycerol--glycerol-3-phosphate 3-phosphatidyltransferase synthesizes phosphatidylglycerophosphate (PGP). Sixth, phosphatidylglycerophosphatase and protein-tyrosine phosphatase dephosphorylates PGP to form phosphatidylglycerol (PG). Last, cardiolipin synthase catalyzes the synthesis of cardiolipin by transferring a phosphatidyl group from a second CDP-diacylglycerol to PG. It requires a divalent metal cation cofactor.